Gut microbiome atlas model msp_0760: Pyruvate metabolism
Organism: Clostridium sp. 29 15 & CAG:265 (metagenomic species pangenome msp_0760)
10 reactions.
The model file names no subsystems; reactions are grouped by the subsystem or pathway that their identifiers have in BiGG, VMH, KEGG or MetaCyc, so a group may be only a fragment of its pathway.

1. ATP:pyruvate,orthophosphate phosphotransferase, EC 2.7.9.1
   PPi + AMP + Phosphoenolpyruvate => ATP + Phosphate + Pyruvate + H+  (cytosol)

2. Acetyl-CoA:formate C-acetyltransferase, EC 2.3.1.54
   CoA + Pyruvate => Acetyl-CoA + Formate  (cytosol)

3. (S)-Malate:NADP+ oxidoreductase(oxaloacetate-decarboxylating), EC 1.1.1.38, 1.1.1.39, 1.1.1.40, 4.1.1.3
   NAD + L-Malate <=> NADH + CO2 + Pyruvate  (cytosol)

4. (S)-Malate:NADP+ oxidoreductase(oxaloacetate-decarboxylating), EC 1.1.1.38, 1.1.1.39, 1.1.1.40, 4.1.1.3
   NADP + L-Malate <=> NADPH + CO2 + Pyruvate  (cytosol)

5. (R)-Lactate:NAD+ oxidoreductase, EC 1.1.1.28
   NADH + Pyruvate + H+ => NAD + D-Lactate  (cytosol)

6. (R)-Lactate:ferricytochrome-c 2-oxidoreductase, EC 1.1.2.4, 1.1.2.5
   2 Cytochrome c3+ + D-Lactate => Pyruvate + 2 H+ + 2 Cytochrome c2+  (cytosol)

7. Acetyl phosphate phosphohydrolase, EC 3.6.1.7
   H2O + Acetylphosphate => Phosphate + Acetate + 2 H+  (cytosol)

8. S-(2-Hydroxyacyl)glutathione hydrolase, EC 3.1.2.6
   H2O + (R)-S-Lactoylglutathione => GSH + H+ + D-Lactate  (cytosol)

9. NTP:pyruvate O2-phosphotransferase, EC 2.7.1.40
   Phosphoenolpyruvate + NDP => Pyruvate + NTP  (cytosol)

10. (R)-S-Lactoylglutathione methylglyoxal-lyase (isomerizing), EC 4.4.1.5
   (R)-S-Lactoylglutathione => GSH + 2-Oxopropanal  (cytosol)